Escherichia coli serotype O:85/Salmonella enterica serotype O:17 O antigen biosynthesis in an organism or community that the file does not name
Subsystem of MAG1 (Sahak212/metabolic_models), a genome-scale metabolic model of an organism or community that the file does not name. It holds 3 reactions and 4 genes.

- H2O + UDP-N-acetylglucosamine => UDP + N-Acetyl-D-mannosamine in the cytosol. UDP-N-acetyl-D-glucosamine 2-epimerase (EC 5.1.3.14), encoded by gnl_Prokka_MAG1_2_1430757_1429705 or gnl_Prokka_MAG1_2_1106401_1105343 or gnl_Prokka_MAG1_2_1797012_1798058 or gnl_Prokka_MAG1_2_2156732_2157769.
- UDP-N-acetylglucosamine <=> UDP-N-acetyl-D-mannosamine in the cytosol. UDP-N-acetyl-D-glucosamine 2-epimerase (EC 5.1.3.14), encoded by gnl_Prokka_MAG1_2_1430757_1429705 or gnl_Prokka_MAG1_2_1106401_1105343 or gnl_Prokka_MAG1_2_1797012_1798058 or gnl_Prokka_MAG1_2_2156732_2157769.
- H2O + UDP-N-acetyl-D-mannosamine => UDP + N-Acetyl-D-mannosamine in the cytosol. N-acetyl-D-mannosamine N-acetylmannosaminohydrolase (EC 5.1.3.14), encoded by gnl_Prokka_MAG1_2_1430757_1429705 or gnl_Prokka_MAG1_2_1106401_1105343 or gnl_Prokka_MAG1_2_1797012_1798058 or gnl_Prokka_MAG1_2_2156732_2157769.